Glycerolipid metabolism in Ignicoccus hospitalis (strain KIN4/I / DSM 18386 / JCM 14125)
Subsystem of Path2Models BMID000000140692, a genome-scale metabolic model of Ignicoccus hospitalis (strain KIN4/I / DSM 18386 / JCM 14125). It holds 1 reaction.
The model assigns no subsystems; reactions are grouped by the KEGG pathway of their KEGG reaction, so a group may be only a fragment of its pathway. Arrows are two-way because the pipeline did not curate directions.

- H2O + D-glyceraldehyde + NAD(+) <=> 2 H(+) + NADH(2-) + D-glycerate in the intracellular. D-Glyceraldehyde:NAD+ oxidoreductase (EC 1.2.1.3), no gene assigned. KEGG R01752.